One subsystem of AGORA2 Streptococcus pneumoniae GA17484, a genome-scale metabolic model of Streptococcus pneumoniae GA17484, version 2.01: 19 reactions and 7 genes.

1. Amylomaltase (maltotriose), EC 2.4.1.25
   Maltose + maltotriose → D-glucose + Maltotetraose  (cytosol)
   Genes: CN38_RS12755

2. beta-glucosidase (methyl-alpha-D-glucoside), EC 3.2.1.21
   H2O + alpha-Methyl-D-glucoside ⇌ D-glucose + methanol  (cytosol)
   Genes: CN38_RS04355 or CN38_RS12160

3. beta-glucosidase, EC 3.2.1.21
   H2O + beta-Methylglucoside ⇌ D-glucose + methanol  (cytosol)
   Genes: CN38_RS04355 or CN38_RS12160

4. Amylomaltase (maltotetraose), EC 2.4.1.25
   Maltose + Maltotetraose → D-glucose + maltopentaose  (cytosol)
   Genes: CN38_RS12755

5. Amylomaltase (maltopentaose), EC 2.4.1.25
   Maltose + maltopentaose → D-glucose + Maltohexaose  (cytosol)
   Genes: CN38_RS12755

6. Amylomaltase (maltohexaose), EC 2.4.1.25
   Maltose + Maltohexaose → D-glucose + maltoheptaose  (cytosol)
   Genes: CN38_RS12755

7. Maltodextrin phosphorylase (maltoheptaose), EC 2.4.1.1
   maltoheptaose + phosphate ⇌ D-Glucose 1-phosphate + Maltohexaose  (cytosol)
   Genes: CN38_RS12750

8. Maltodextrin phosphorylase (maltopentaose), EC 2.4.1.1
   maltopentaose + phosphate ⇌ D-Glucose 1-phosphate + Maltotetraose  (cytosol)
   Genes: CN38_RS12750

9. Maltodextrin phosphorylase (maltohexaose), EC 2.4.1.1
   Maltohexaose + phosphate ⇌ D-Glucose 1-phosphate + maltopentaose  (cytosol)
   Genes: CN38_RS12750

10. Alpha-Amylase, Extracellular (Glygn2 -> Glygn4)
   glycogen, structure 2 (glycogenin-1,6-{7[1,4-Glc], 4[1,4-Glc]}) + 8 H2O → 8 D-glucose + glycogen, structure 4 (glycogenin-1,6-{2[1,4-Glc], [1,4-Glc]})  (extracellular space)

11. Oligo-1, 6-Glucosidase (Glygn4 -> Glygn5), Extracellular
   glycogen, structure 4 (glycogenin-1,6-{2[1,4-Glc], [1,4-Glc]}) + H2O → D-glucose + glycogen, structure 5 (glycogenin-2[1,4-Glc])  (extracellular space)

12. Glucoamylase, Extracellular (Glygn5 -> Malt)
   glycogen, structure 5 (glycogenin-2[1,4-Glc]) + H2O → Tyr-194 of apo-glycogenin protein (primer for glycogen synthesis) + Maltose  (extracellular space)

13. 1,4-beta-D-Glucan glucohydrolase, EC 3.2.1.21
   cellobiose + H2O → 2 D-glucose  (cytosol)
   Genes: CN38_RS12160 or CN38_RS04355

14. beta-fructofuranosidase, EC 3.2.1.26
   H2O + Sucrose 6-phosphate → D-Fructose + D-Glucose 6-phosphate  (cytosol)

15. glycogen synthase (ADPGlc), EC 2.4.1.21
   ADP alpha-D-glucoside(2-) → ADP + Glycogen + H+  (cytosol)
   Genes: CN38_RS10265

16. glycogen phosphorylase
   Glycogen + phosphate → D-Glucose 1-phosphate  (cytosol)
   Genes: CN38_RS12750

17. Alpha-Glucosidase, EC 3.2.1.20
   H2O + Maltose → 2 D-glucose  (cytosol)
   Genes: CN38_RS04525

18. maltose-6-phosphate hydrolase, EC 3.2.1.122
   H2O + Maltose 6-phosphate → D-Glucose 6-phosphate + D-glucose  (cytosol)

19. trehalose-6-phosphate hydrolase, EC 3.2.1.93
   H2O + alpha,alpha-Trehalose 6-phosphate → D-Glucose 6-phosphate + D-glucose  (cytosol)
   Genes: CN38_RS07010

Genes: CN38_RS12755, CN38_RS12160, CN38_RS04355, CN38_RS12750, CN38_RS10265, CN38_RS04525, CN38_RS07010

Subsystem: Starch and sucrose metabolism